One subsystem of 2702.336 (emmamglass/bacterialvaginosis_interactions), a genome-scale metabolic model of Gardnerella vaginalis: 15 reactions and 20 genes.
The model file names no subsystems; reactions are grouped by the subsystem or pathway that their identifiers have in BiGG, VMH, KEGG or MetaCyc, so a group may be only a fragment of its pathway.
The model names genes by KEGG entries, such as gva:HMPREF0424_0908. These are probably homologs, not this organism's own genes.

- 3-Phosphoglycerate + ATP <=> ADP + 1,3-Bisphospho-D-glycerate in the cytosol. 3-PGK (EC 2.7.2.3), encoded by gva:HMPREF0424_0908 or dsd:GD606_04755.
- NAD + Phosphate + Glyceraldehyde3-phosphate <=> NADH + H+ + 1,3-Bisphospho-D-glycerate in the cytosol. 3-phosphoglyceraldehyde dehydrogenase (EC 1.2.1.12, 1.2.1.59), encoded by gva:HMPREF0424_0471.
- Glucose-1-phosphate <=> D-glucose-6-phosphate in the cytosol. Phosphoglucomutase (EC 5.4.2.2, 5.4.2.5), encoded by gvg:HMPREF0421_20388 or sll:SLITO_v1c08020.
- D-glucose-6-phosphate <=> beta-D-Glucose 6-phosphate in the cytosol. Glucose-6-Phosphate Isomerase (EC 5.1.3.15, 5.3.1.9), encoded by sniv:SFSGTM_15350 or gva:HMPREF0424_0343.
- beta-D-Glucose 6-phosphate <=> D-fructose-6-phosphate in the cytosol. Glucose-6-Phosphate Isomerase (EC 5.3.1.9), encoded by sniv:SFSGTM_15350 or gva:HMPREF0424_0343.
- 6-O-phosphonato-alpha-D-glucopyranose <=> 6-O-phosphonato-beta-D-fructofuranose in the cytosol. RXN-6182 (EC 5.3.1.9), encoded by sniv:SFSGTM_15350 or gva:HMPREF0424_0343.
- 1,6-di-O-phosphonato-beta-D-fructofuranose <=> Glycerone-phosphate + Glyceraldehyde3-phosphate in the cytosol. 1,6-Diphosphofructose aldolase (EC 4.1.2.13), encoded by gva:HMPREF0424_0114.
- Glyceraldehyde3-phosphate <=> Glycerone-phosphate in the cytosol. Triosephosphate Isomerase (EC 5.3.1.1), encoded by tgy:X802_05030 or gva:HMPREF0424_0907.
- 3-Phosphoglycerate <=> 2-Phospho-D-glycerate in the cytosol. 2-Phospho-D-glycerate 2,3-phosphomutase (EC 5.4.2.1, 5.4.2.11, 5.4.2.12), encoded by bcho:BcFMB_06125 or bths:CNY62_11350 or mib:UY43_C0001G0586 or gvg:HMPREF0421_20538.
- 2-Phospho-D-glycerate <=> H2O + Phosphoenolpyruvate in the cytosol. 14-3-2-protein (EC 4.2.1.11), encoded by gva:HMPREF0424_0662.
- ADP + Phosphoenolpyruvate + H+ <=> ATP + Pyruvate in the cytosol. ATP:pyruvate 2-O-phosphotransferase (EC 2.7.1.40), encoded by gva:HMPREF0424_0607.
- Pyruvate + TPP + H+ => CO2 + 2-Hydroxyethyl-ThPP in the cytosol. pyruvate dehydrogenase E1 component alpha subunit (EC 1.2.4.1, 2.2.1.6, 4.1.1.1), encoded by gva:HMPREF0424_1043.
- L-Lactate + NAD <=> NADH + Pyruvate + H+ in the cytosol. (S)-Lactate:NAD+ oxidoreductase (EC 1.1.1.27), encoded by gva:HMPREF0424_0663.
- H2O + Glucose-1-phosphate => Phosphate + ALPHA-D-GLUCOSE in the cytosol. Alpha-D-Glucose-1-Phosphate Phosphohydrolase (EC 3.1.3.10), encoded by gvh:HMPREF9231_1023.
- Ethanol + NAD <=> NADH + H+ + Acetaldehyde in the cytosol. ALCOHOL-DEHYDROG-RXN (EC 1.1.1.1, 1.1.1.71), encoded by gva:HMPREF0424_0254.

Subsystem: Glycolysis / Gluconeogenesis